Lactobacillus plantarum strain Nizo3892 (Tjmoutinho/Lactobacillus): Folate biosynthesis
Organism: Lactiplantibacillus plantarum
10 reactions and 8 genes.
The model file names no subsystems; reactions are grouped by the subsystem or pathway that their identifiers have in BiGG, VMH, KEGG or MetaCyc, so a group may be only a fragment of its pathway.

- Dihydroneopterin <=> Glycolaldehyde + 6-hydroxymethyl dihydropterin in the cytosol. 2-amino-4-hydroxy-6-(D-erythro-1,2,3-trihydroxypropyl)-7,8-dihydropteridine glycolaldehyde-lyase (EC 4.1.2.25), encoded by 1590_._225_._peg_._2089.
- ATP + 6-hydroxymethyl dihydropterin <=> AMP + H+ + 2-Amino-4-hydroxy-6-hydroxymethyl-7-8-dihydropteridinediphosphate in the cytosol. ATP:2-amino-4-hydroxy-6-hydroxymethyl-7,8-dihydropteridine 6'-pyrophosphotransferase (EC 2.7.6.3), encoded by 1590_._225_._peg_._2090.
- ABEE + 2-Amino-4-hydroxy-6-hydroxymethyl-7-8-dihydropteridinediphosphate => PPi + H+ + Dihydropteroate in the cytosol. 2-amino-4-hydroxy-6-hydroxymethyl-7,8-dihydropteridine-diphosphate:4-aminobenzoate 2-amino-4-hydroxydihydropteridine-6-methenyltransferase (EC 2.5.1.15), encoded by 1590_._225_._peg_._2094 or 1590_._225_._peg_._643.
- ABEE + 6-hydroxymethyl dihydropterin <=> H2O + Dihydropteroate in the cytosol. 2-amino-4-hydroxy-6-hydroxymethyl-7,8-dihydropteridine:4-aminobenzoate 2-amino-4-hydroxydihydropteridine-6-methenyltransferase (EC 2.5.1.15), encoded by 1590_._225_._peg_._2094 or 1590_._225_._peg_._643.
- ATP + L-Glutamate + Dihydropteroate => ADP + Phosphate + H+ + Dihydrofolate in the cytosol. 7,8-dihydropteroate:L-glutamate ligase (ADP-forming) (EC 6.3.2.12, 6.3.2.17), encoded by (1590_._225_._peg_._1993 or 1590_._225_._peg_._2092) and (1590_._225_._peg_._1993 or 1590_._225_._peg_._2092).
- H2O + GTP => Formamidopyrimidine nucleoside triphosphate in the cytosol. GTP 8,9-hydrolase (EC 3.5.4.16), encoded by 1590_._225_._peg_._2091 or 1590_._225_._peg_._2750.
- H2O + Formamidopyrimidine nucleoside triphosphate <=> Formate + H+ + 2,5-Diaminopyrimidine nucleoside triphosphate in the cytosol. formamidopyrimidine nucleoside triphosphate amidohydrolase (EC 3.5.4.16), encoded by 1590_._225_._peg_._2091 or 1590_._225_._peg_._2750.
- 2,5-Diaminopyrimidine nucleoside triphosphate <=> 2,5-Diamino-6-(5'-triphosphoryl-3',4'-trihydroxy-2'-oxopentyl)- amino-4-oxopyrimidine in the cytosol. 2,5-Diaminopyrimidine nucleoside triphosphate mutase (EC 3.5.4.16), encoded by 1590_._225_._peg_._2091 or 1590_._225_._peg_._2750.
- 2,5-Diamino-6-(5'-triphosphoryl-3',4'-trihydroxy-2'-oxopentyl)- amino-4-oxopyrimidine => H2O + 7,8-Dihydroneopterin 3'-triphosphate in the cytosol. 2-Amino-4-hydroxy-6-(erythro-1,2,3-trihydroxypropyl) dihydropteridine triphosphate hydrolase (EC 3.5.4.16), encoded by 1590_._225_._peg_._2091 or 1590_._225_._peg_._2750.
- ATP + L-Glutamate + Tetrahydrofolate => ADP + Phosphate + H+ + THF-L-glutamate in the cytosol. Tetrahydrofolate:L-glutamate gamma-ligase (ADP-forming) (EC 6.3.2.17), encoded by (1590_._225_._peg_._1993 or 1590_._225_._peg_._2092) and (1590_._225_._peg_._1993 or 1590_._225_._peg_._2092).